Threonine and Homoserine Biosynthesis|Methionine Biosynthesis in an organism or community that the file does not name
Subsystem of MEint3864Balanced (celawson87/reverseEcology), a genome-scale metabolic model of an organism or community that the file does not name. It holds 3 reactions and 2 genes.

1. L-Homoserine:NADP+ oxidoreductase, EC 1.1.1.3
   NADP + L-Homoserine ⇌ H+ + NADPH + L-Aspartate4-semialdehyde  (cytoplasm)
   Genes: kb|g.236119.CDS.477

2. L-Homoserine:NAD+ oxidoreductase, EC 1.1.1.3
   NAD + L-Homoserine ⇌ H+ + NADH + L-Aspartate4-semialdehyde  (cytoplasm)
   Genes: kb|g.236119.CDS.477

3. ATP:L-homoserine O-phosphotransferase, EC 2.7.1.39
   ATP + L-Homoserine ⇌ ADP + O-Phospho-L-homoserine  (cytoplasm)
   Genes: kb|g.236119.CDS.475

Genes: kb|g.236119.CDS.477, kb|g.236119.CDS.475